2-Oxocarboxylic acid metabolism - Anabaena sp. YBS01
KEGG pathway ann01210
Organism: Anabaena sp. YBS01 (Prokaryotes > Bacteria > Cyanobacteriota > Anabaena)
The steps and any description are KEGG's general ones. This genome's genes are matched to them by orthology.
Only part of this genome's gene assignments is listed here.
Class: Pathway map

2-Oxocarboxylic acids, also called 2-oxo acids and alpha-keto acids, are the most elementary set of metabolites that includes pyruvate (2-oxopropanoate), 2-oxobutanoate, oxaloacetate (2-oxosuccinate) and 2-oxoglutarate. This diagram illustrates the architecture of chain extension and modification reaction modules for 2-oxocarboxylic acids. The chain extension module RM001 is a tricarboxylic pathway where acetyl-CoA derived carbon is used to extend the chain length by one. The chain modification modules RM002 (including RM032) and RM033, together with a reductive amination step (RC00006 or RC00036), generate basic and branched-chain amino acids, respectively. The modification module RM030 is used in the biosynthesis of glucosinolates, a class of plant secondary metabolites, for conversion to oxime followed by addition of thio-glucose moiety. Furthermore, the chain extension from 2-oxoadipate to 2-oxosuberate is followed by coenzyme B biosynthesis in methonogenic archaea.

Citrate cycle, first carbon oxidation, oxaloacetate => 2-oxoglutarate (module M00010, complete in this genome):
1. Oxaloacetate + Acetyl-CoA => Citrate. Citrate + CoA <=> Acetyl-CoA + H2O + Oxaloacetate (R00351, EC 2.3.3.1, 2.3.3.5). Catalysed by citrate synthase: EH233_26330.
2. Citrate => Isocitrate. Citrate <=> cis-Aconitate + H2O (R01325, EC 4.2.1.3). Catalysed by aconitate hydratase 2 / 2-methylisocitrate dehydratase: acnB (EH233_20195). Then: Isocitrate <=> cis-Aconitate + H2O (R01900, EC 4.2.1.3). Catalysed by aconitate hydratase 2 / 2-methylisocitrate dehydratase: acnB. Alternatively: Citrate <=> Isocitrate (R01324, EC 4.2.1.3). Catalysed by aconitate hydratase 2 / 2-methylisocitrate dehydratase: acnB.
3. Isocitrate => 2-Oxoglutarate. Isocitrate + NADP+ <=> Oxalosuccinate + NADPH + H+ (R01899, EC 1.1.1.42). Catalysed by isocitrate dehydrogenase: EH233_12020. Then: Oxalosuccinate <=> 2-Oxoglutarate + CO2 (R00268, EC 1.1.1.42). Catalysed by isocitrate dehydrogenase: EH233_12020. Alternatively: Isocitrate + NADP+ <=> 2-Oxoglutarate + CO2 + NADPH + H+ (R00267, EC 1.1.1.42). Catalysed by isocitrate dehydrogenase: EH233_12020.

Leucine biosynthesis, 2-oxoisovalerate => 2-oxoisocaproate (module M00432, complete in this genome):
1. 3-Methyl-2-oxobutanoic acid + Acetyl-CoA => alpha-Isopropylmalate. alpha-Isopropylmalate + CoA <=> Acetyl-CoA + 3-Methyl-2-oxobutanoic acid + H2O (R01213, EC 2.3.3.13). Catalysed by 2-isopropylmalate synthase: EH233_08160, cimA (EH233_26970).
2. alpha-Isopropylmalate => (2R,3S)-3-Isopropylmalate. alpha-Isopropylmalate <=> 2-Isopropylmaleate + H2O (R03968, EC 4.2.1.33). Catalysed by 3-isopropylmalate/(R)-2-methylmalate dehydratase large subunit: leuC (EH233_03465); 3-isopropylmalate/(R)-2-methylmalate dehydratase small subunit: leuD (EH233_03460). Then: (2R,3S)-3-Isopropylmalate <=> 2-Isopropylmaleate + H2O (R04001, EC 4.2.1.33). Catalysed by 3-isopropylmalate/(R)-2-methylmalate dehydratase large subunit: leuC; 3-isopropylmalate/(R)-2-methylmalate dehydratase small subunit: leuD.
3. (2R,3S)-3-Isopropylmalate => 4-Methyl-2-oxopentanoate. (2R,3S)-3-Isopropylmalate + NAD+ <=> (2S)-2-Isopropyl-3-oxosuccinate + NADH + H+ (R04426, EC 1.1.1.85). Catalysed by 3-isopropylmalate dehydrogenase: leuB (EH233_13205). Then: 4-Methyl-2-oxopentanoate + CO2 <=> (2S)-2-Isopropyl-3-oxosuccinate (R01652). Non-enzymatic.

Ornithine biosynthesis, glutamate => ornithine (module M00028, complete in this genome):
1. L-Glutamate => N-Acetyl-L-glutamate. Acetyl-CoA + L-Glutamate <=> CoA + N-Acetyl-L-glutamate (R00259, EC 2.3.1.1). Catalysed by glutamate N-acetyltransferase / amino-acid N-acetyltransferase: argJ (EH233_04970), argJ (EH233_12420).
2. N-Acetyl-L-glutamate => N-Acetyl-L-glutamate 5-phosphate. ATP + N-Acetyl-L-glutamate <=> ADP + N-Acetyl-L-glutamate 5-phosphate (R02649, EC 2.7.2.8). Catalysed by acetylglutamate kinase: argB (EH233_20275).
3. N-Acetyl-L-glutamate 5-phosphate => N-Acetyl-L-glutamate 5-semialdehyde. Reaction R03443.
4. N-Acetyl-L-glutamate 5-semialdehyde => N-Acetylornithine. Reaction R02283.
5. N-Acetylornithine => L-Ornithine. N-Acetylornithine + L-Glutamate <=> L-Ornithine + N-Acetyl-L-glutamate (R02282, EC 2.3.1.35). Catalysed by glutamate N-acetyltransferase / amino-acid N-acetyltransferase: argJ.

Pyruvate oxidation, pyruvate => acetyl-CoA (module M00307, complete in this genome):
1. Pyruvate + Thiamin diphosphate => 2-(alpha-Hydroxyethyl)thiamine diphosphate. Pyruvate + Thiamin diphosphate <=> 2-(alpha-Hydroxyethyl)thiamine diphosphate + CO2 (R00014, EC 1.2.4.1, 2.2.1.6). Catalysed by pyruvate dehydrogenase E1 component subunit alpha: pdhA (EH233_01600); pyruvate dehydrogenase E1 component subunit beta: EH233_05275; acetolactate synthase I/III small subunit: ilvN (EH233_18085).
2. 2-(alpha-Hydroxyethyl)thiamine diphosphate + Enzyme N6-(lipoyl)lysine <=> [Dihydrolipoyllysine-residue acetyltransferase] S-acetyldihydrolipoyllysine + Thiamin diphosphate (R03270, EC 1.2.4.1). Catalysed by pyruvate dehydrogenase E1 component subunit alpha: pdhA; pyruvate dehydrogenase E1 component subunit beta: EH233_05275.
3. [Dihydrolipoyllysine-residue acetyltransferase] S-acetyldihydrolipoyllysine => Acetyl-CoA + Enzyme N6-(dihydrolipoyl)lysine. Acetyl-CoA + Enzyme N6-(dihydrolipoyl)lysine <=> CoA + [Dihydrolipoyllysine-residue acetyltransferase] S-acetyldihydrolipoyllysine (R02569, EC 2.3.1.12). Catalysed by pyruvate dehydrogenase E2 component (dihydrolipoyllysine-residue acetyltransferase): EH233_19125.
Alternative to steps 1-3: Pyruvate => Acetyl-CoA. Pyruvate + CoA + NAD+ <=> Acetyl-CoA + CO2 + NADH + H+ (R00209, EC 1.2.1.104). Catalysed by pyruvate dehydrogenase E1 component subunit alpha: pdhA; pyruvate dehydrogenase E1 component subunit beta: EH233_05275; dihydrolipoyl dehydrogenase: lpdA (EH233_16090); pyruvate dehydrogenase E2 component (dihydrolipoyllysine-residue acetyltransferase): EH233_19125. Alternatively: 2 Reduced ferredoxin + Acetyl-CoA + CO2 + 2 H+ <=> 2 Oxidized ferredoxin + Pyruvate + CoA (R01196, EC 1.2.7.1). Catalysed by pyruvate-ferredoxin/flavodoxin oxidoreductase: nifJ (EH233_21125), nifJ (EH233_27270). Alternatively: Pyruvate + CoA + Oxidized flavodoxin <=> Acetyl-CoA + CO2 + Reduced flavodoxin (R10866, EC 1.2.8.1). Catalysed by pyruvate-ferredoxin/flavodoxin oxidoreductase: nifJ.
4. Enzyme N6-(dihydrolipoyl)lysine => Enzyme N6-(lipoyl)lysine. Enzyme N6-(dihydrolipoyl)lysine + NAD+ <=> Enzyme N6-(lipoyl)lysine + NADH + H+ (R07618, EC 1.8.1.4). Catalysed by dihydrolipoyl dehydrogenase: lpdA.

Valine/isoleucine biosynthesis, pyruvate => valine / 2-oxobutanoate => isoleucine (module M00019, partly present):
1. Pyruvate => (S)-2-Acetolactate. (S)-2-Acetolactate + CO2 <=> 2 Pyruvate (R00226, EC 2.2.1.6). Catalysed by acetolactate synthase I/III small subunit: ilvN.
2. (S)-2-Acetolactate <=> 3-Hydroxy-3-methyl-2-oxobutanoic acid (R05071, EC 1.1.1.86). Catalysed by ketol-acid reductoisomerase: ilvC (EH233_22760).
3. 3-Hydroxy-3-methyl-2-oxobutanoic acid => (R)-2,3-Dihydroxy-3-methylbutanoate. (R)-2,3-Dihydroxy-3-methylbutanoate + NADP+ <=> 3-Hydroxy-3-methyl-2-oxobutanoic acid + NADPH + H+ (R04440, EC 1.1.1.86). Catalysed by ketol-acid reductoisomerase: ilvC.
Alternative to steps 2-3: (S)-2-Acetolactate => (R)-2,3-Dihydroxy-3-methylbutanoate. (R)-2,3-Dihydroxy-3-methylbutanoate + NADP+ <=> (S)-2-Acetolactate + NADPH + H+ (R04439, EC 1.1.1.86). Catalysed by ketol-acid reductoisomerase: ilvC.
4. (R)-2,3-Dihydroxy-3-methylbutanoate => 3-Methyl-2-oxobutanoic acid. (R)-2,3-Dihydroxy-3-methylbutanoate <=> 3-Methyl-2-oxobutanoic acid + H2O (R04441, EC 4.2.1.9). Catalysed by dihydroxy-acid dehydratase: ilvD (EH233_06935), ilvD (EH233_25970).
5. 3-Methyl-2-oxobutanoic acid <=> L-Valine. Reaction R01214.
6. New starting compound: 2-Oxobutanoate => (S)-2-Aceto-2-hydroxybutanoate. Pyruvate + 2-Oxobutanoate <=> (S)-2-Aceto-2-hydroxybutanoate + CO2 (R08648, EC 2.2.1.6). Catalysed by acetolactate synthase I/III small subunit: ilvN.
7. (S)-2-Aceto-2-hydroxybutanoate <=> (R)-3-Hydroxy-3-methyl-2-oxopentanoate (R05069, EC 1.1.1.86). Catalysed by ketol-acid reductoisomerase: ilvC.
8. (R)-3-Hydroxy-3-methyl-2-oxopentanoate => (R)-2,3-Dihydroxy-3-methylpentanoate. (R)-2,3-Dihydroxy-3-methylpentanoate + NADP+ <=> (R)-3-Hydroxy-3-methyl-2-oxopentanoate + NADPH + H+ (R05068, EC 1.1.1.86). Catalysed by ketol-acid reductoisomerase: ilvC.
9. (R)-2,3-Dihydroxy-3-methylpentanoate => (S)-3-Methyl-2-oxopentanoic acid. (R)-2,3-Dihydroxy-3-methylpentanoate <=> (S)-3-Methyl-2-oxopentanoic acid + H2O (R05070, EC 4.2.1.9). Catalysed by dihydroxy-acid dehydratase: ilvD.
10. (S)-3-Methyl-2-oxopentanoic acid <=> L-Isoleucine. Reaction R02199.

Ectoine biosynthesis, aspartate => ectoine (module M00033, partly present):
1. L-Aspartate => 4-Phospho-L-aspartate. ATP + L-Aspartate <=> ADP + 4-Phospho-L-aspartate (R00480, EC 2.7.2.4). Catalysed by aspartate kinase: EH233_11010.
2. 4-Phospho-L-aspartate => L-Aspartate 4-semialdehyde. L-Aspartate 4-semialdehyde + Orthophosphate + NADP+ <=> 4-Phospho-L-aspartate + NADPH + H+ (R02291, EC 1.2.1.11). Catalysed by aspartate-semialdehyde dehydrogenase: EH233_11200.
3. L-Aspartate 4-semialdehyde => L-2,4-Diaminobutanoate. L-Glutamate + L-Aspartate 4-semialdehyde <=> 2-Oxoglutarate + L-2,4-Diaminobutanoate (R06977, EC 2.6.1.76). Catalysed by diaminobutyrate-2-oxoglutarate transaminase: EH233_25875.
4. L-2,4-Diaminobutanoate => N(gamma)-Acetyldiaminobutyrate. Reaction R06978.
5. N(gamma)-Acetyldiaminobutyrate => Ectoine. Reaction R06979.

Isoleucine biosynthesis, pyruvate => 2-oxobutanoate (module M00535, partly present):
1. Pyruvate => (R)-2-Methylmalate. Reaction R07399.
2. (R)-2-Methylmalate => 2-Methylmaleate. (R)-2-Methylmalate <=> 2-Methylmaleate + H2O (R03896, EC 4.2.1.35). Catalysed by 3-isopropylmalate/(R)-2-methylmalate dehydratase large subunit: leuC; 3-isopropylmalate/(R)-2-methylmalate dehydratase small subunit: leuD.
3. 2-Methylmaleate => D-erythro-3-Methylmalate. 2-Methylmaleate + H2O <=> D-erythro-3-Methylmalate (R03898, EC 4.2.1.35). Catalysed by 3-isopropylmalate/(R)-2-methylmalate dehydratase large subunit: leuC; 3-isopropylmalate/(R)-2-methylmalate dehydratase small subunit: leuD.
4. D-erythro-3-Methylmalate => 2-Oxobutanoate. 2-Oxobutanoate + CO2 + NADH + H+ <=> D-erythro-3-Methylmalate + NAD+ (R00994, EC 1.1.1.85). Catalysed by 3-isopropylmalate dehydrogenase: leuB.

Further reactions:
2-Oxoglutarate => Succinyl-CoA. 2-Oxoglutarate + CoA + NAD+ <=> Succinyl-CoA + CO2 + NADH + H+ (R08549, EC 1.2.1.105). Catalysed by dihydrolipoyl dehydrogenase: lpdA.
2-Oxoadipate => Glutaryl-CoA. 2-Oxoadipate + CoA + NAD+ <=> Glutaryl-CoA + CO2 + NADH + H+ (R01933, EC 1.2.1.-). Catalysed by dihydrolipoyl dehydrogenase: lpdA.
3-Methyl-2-oxobutanoic acid => 2-Methylpropanoyl-CoA. 3-Methyl-2-oxobutanoic acid + CoA + NAD+ <=> 2-Methylpropanoyl-CoA + CO2 + NADH + H+ (R01210, EC 1.2.1.25). Catalysed by dihydrolipoyl dehydrogenase: lpdA.
(S)-3-Methyl-2-oxopentanoic acid => (S)-2-Methylbutanoyl-CoA. (S)-3-Methyl-2-oxopentanoic acid + CoA + NAD+ <=> (S)-2-Methylbutanoyl-CoA + CO2 + NADH + H+ (R03171, EC 1.2.1.25). Catalysed by dihydrolipoyl dehydrogenase: lpdA.
alpha-Isopropylmalate => (2R,3S)-3-Isopropylmalate. (2R,3S)-3-Isopropylmalate <=> alpha-Isopropylmalate (R10170, EC 4.2.1.33). Catalysed by 3-isopropylmalate/(R)-2-methylmalate dehydratase large subunit: leuC; 3-isopropylmalate/(R)-2-methylmalate dehydratase small subunit: leuD.
(2R,3S)-3-Isopropylmalate => 4-Methyl-2-oxopentanoate. (2R,3S)-3-Isopropylmalate + NAD+ <=> 4-Methyl-2-oxopentanoate + CO2 + NADH + H+ (R10052, EC 1.1.1.85). Catalysed by 3-isopropylmalate dehydrogenase: leuB.
4-Methyl-2-oxopentanoate => 3-Methylbutanoyl-CoA. 4-Methyl-2-oxopentanoate + CoA + NAD+ <=> 3-Methylbutanoyl-CoA + CO2 + NADH + H+ (R01651, EC 1.2.1.25). Catalysed by dihydrolipoyl dehydrogenase: lpdA.
L-Alanine <=> Pyruvate. L-Alanine + Glyoxylate <=> Pyruvate + Glycine (R00369, EC 2.6.1.44). Catalysed by alanine-glyoxylate transaminase / serine-glyoxylate transaminase / serine-pyruvate transaminase: EH233_00055.
2-(2'-Methylthio)ethylmalic acid <=> 3-(2'-Methylthio)ethylmalic acid (R08620, EC 4.2.1.170). Catalysed by 3-isopropylmalate/(R)-2-methylmalate dehydratase large subunit: leuC.
2-(3'-Methylthio)propylmalic acid <=> 3-(3'-Methylthio)propylmalic acid (R08624, EC 4.2.1.170). Catalysed by 3-isopropylmalate/(R)-2-methylmalate dehydratase large subunit: leuC.
2-(4'-Methylthio)butylmalic acid <=> 3-(4'-Methylthio)butylmalic acid (R08628, EC 4.2.1.170). Catalysed by 3-isopropylmalate/(R)-2-methylmalate dehydratase large subunit: leuC.
2-(5'-Methylthio)pentylmalic acid <=> 3-(5'-Methylthio)pentylmalic acid (R08634, EC 4.2.1.170). Catalysed by 3-isopropylmalate/(R)-2-methylmalate dehydratase large subunit: leuC.
2-(6'-Methylthio)hexylmalic acid <=> 3-(6'-Methylthio)hexylmalic acid (R08641, EC 4.2.1.170). Catalysed by 3-isopropylmalate/(R)-2-methylmalate dehydratase large subunit: leuC.
2-(7'-Methylthio)heptylmalic acid <=> 3-(7'-Methylthio)heptylmalic acid (R08645, EC 4.2.1.170). Catalysed by 3-isopropylmalate/(R)-2-methylmalate dehydratase large subunit: leuC.

Modules complete in this genome:
Ornithine biosynthesis, glutamate => ornithine (M00028)
Citrate cycle, first carbon oxidation, oxaloacetate => 2-oxoglutarate (M00010)
Leucine biosynthesis, 2-oxoisovalerate => 2-oxoisocaproate (M00432)
Pyruvate oxidation, pyruvate => acetyl-CoA (M00307)

Related pathways:
Citrate cycle (TCA cycle); Arginine biosynthesis; Alanine, aspartate and glutamate metabolism; Glycine, serine and threonine metabolism; Cysteine and methionine metabolism; Valine, leucine and isoleucine biosynthesis; Lysine biosynthesis; Lysine degradation; Pyruvate metabolism; Propanoate metabolism; Methane metabolism
